KBase model GCF_001729525.1: Valine, leucine and isoleucine degradation
Organism: Brevibacterium aurantiacum
21 reactions and 29 genes.
The model file names no subsystems; reactions are grouped by the subsystem or pathway that their identifiers have in BiGG, VMH, KEGG or MetaCyc, so a group may be only a fragment of its pathway.

reaction | equation | compartment | EC | gene rule | PMID
(2S,3S)-3-hydroxy-2-methylbutanoyl-CoA:NAD+ oxidoreductase | NAD + 2-methyl-3-hydroxy-butyryl-CoA <=> NADH + H+ + 2-Methylacetoacetyl-CoA | cytosol | 1.1.1.178, 1.1.1.35 | BLSMQ_RS15920 and BLSMQ_RS17700 and BLSMQ_RS09135 and BLSMQ_RS06970 and BLSMQ_RS10005 | -
acetyl-CoA:propanoyl-CoA 2-C-acetyltransferase | Acetyl-CoA + Propionyl-CoA <=> CoA + 2-Methylacetoacetyl-CoA | cytosol | 2.3.1.16, 2.3.1.9 | BLSMQ_RS04795 or (BLSMQ_RS00975 and BLSMQ_RS10585 and BLSMQ_RS08815 and BLSMQ_RS11975) | -
2-methylpropanoyl-CoA:enzyme N6-(dihydrolipoyl)lysine S-(2-methylpropanoyl)transferase | Dihydrolipoamide + Isobutyryl-CoA <=> CoA + S-(2-Methylpropionyl)-dihydrolipoamide | cytosol | 2.3.1.168 | BLSMQ_RS00510 and BLSMQ_RS09880 and BLSMQ_RS18350 | -
rxn07431 | Lipoamide + 2-Methyl-1-hydroxypropyl-TPP <=> TPP + S-(2-Methylpropionyl)-dihydrolipoamide | cytosol | 1.2.4.4 | BLSMQ_RS00515 and BLSMQ_RS00520 | -
rxn07434 | TPP + H+ + 3MOP => CO2 + 2-Methyl-1-hydroxybutyl-TPP | cytosol | 1.2.4.4 | BLSMQ_RS00515 and BLSMQ_RS00520 | -
rxn07435 | Lipoamide + 2-Methyl-1-hydroxybutyl-TPP <=> TPP + S-(2-Methylbutanoyl)-dihydrolipoamide-E | cytosol | 1.2.4.4 | BLSMQ_RS00515 and BLSMQ_RS00520 | -
rxn07433 | Lipoamide + 3-Methyl-1-hydroxybutyl-TPP <=> TPP + S-(3-Methylbutanoyl)-dihydrolipoamide-E | cytosol | 1.2.4.4 | BLSMQ_RS00515 and BLSMQ_RS00520 | -
rxn07430 | TPP + H+ + 3-Methyl-2-oxobutanoate => CO2 + 2-Methyl-1-hydroxypropyl-TPP | cytosol | 1.2.4.4 | BLSMQ_RS00515 and BLSMQ_RS00520 | -
rxn07432 | TPP + H+ + 4MOP => CO2 + 3-Methyl-1-hydroxybutyl-TPP | cytosol | 1.2.4.4 | BLSMQ_RS00515 and BLSMQ_RS00520 | -
3-methylbutanoyl-CoA:enzyme N6-(dihydrolipoyl)lysine S-(3-methylbutanoyl)transferase | Dihydrolipoamide + Isovaleryl-CoA <=> CoA + S-(3-Methylbutanoyl)-dihydrolipoamide-E | cytosol | 2.3.1.168 | BLSMQ_RS00510 and BLSMQ_RS09880 and BLSMQ_RS18350 | -
(S)-2-methylbutanoyl-CoA:enzyme N6-(dihydrolipoyl)lysine S-(2-methylbutanoyl)transferase | Dihydrolipoamide + 2-Methylbutyryl-CoA <=> CoA + S-(2-Methylbutanoyl)-dihydrolipoamide-E | cytosol | 2.3.1.168 | BLSMQ_RS00510 and BLSMQ_RS18350 and BLSMQ_RS09880 | -
L-Isoleucine:2-oxoglutarate aminotransferase | 2-Oxoglutarate + L-Isoleucine <=> L-Glutamate + 3MOP | cytosol | 2.6.1.42 | BLSMQ_RS13315 | -
L-Valine:2-oxoglutarate aminotransferase | 2-Oxoglutarate + L-Valine <=> L-Glutamate + 3-Methyl-2-oxobutanoate | cytosol | 2.6.1.42, 2.6.1.6 | BLSMQ_RS13315 | -
L-Leucine:2-oxoglutarate aminotransferase | 2-Oxoglutarate + L-Leucine <=> L-Glutamate + 4MOP | cytosol | 2.6.1.42, 2.6.1.6, 2.6.1.67 | BLSMQ_RS13315 | -
(S)-3-Hydroxyisobutyryl-CoA hydro-lyase | H2O + Methacrylyl-CoA <=> (S)-3-Hydroxyisobutyryl-CoA | cytosol | 4.2.1.17 | BLSMQ_RS06305 or (BLSMQ_RS17920 and BLSMQ_RS00770 and BLSMQ_RS15780 and BLSMQ_RS05120 and BLSMQ_RS06980 and BLSMQ_RS15950) | -
(S)-3-Hydroxyisobutyryl-CoA hydrolase | H2O + (S)-3-Hydroxyisobutyryl-CoA => CoA + H+ + 3-Hydroxyisobutyrate | cytosol | 3.1.2.4 | BLSMQ_RS06310 | -
(2S,3S)-3-Hydroxy-2-methylbutanoyl-CoA hydro-liase | 2-methyl-3-hydroxy-butyryl-CoA <=> H2O + Tiglyl-CoA | cytosol | 4.2.1.17 | BLSMQ_RS17920 and BLSMQ_RS00770 and BLSMQ_RS15780 and BLSMQ_RS05120 and BLSMQ_RS06980 and BLSMQ_RS15950 | -
Branched-chain acyl-CoA dehydrogenase | FADH2 + Tiglyl-CoA => FAD + H+ + 2-Methylbutyryl-CoA | cytosol | 1.3.99.12 | BLSMQ_RS06315 | -
3-Methylbutanoyl-CoA:(acceptor) 2,3-oxidoreductase | FADH2 + Dimethylacryloyl-CoA => FAD + H+ + Isovaleryl-CoA | cytosol | 1.3.8.4, 1.3.99.10, 1.3.99.3 | BLSMQ_RS04825 | -
L-Alanine:3-oxopropanoate aminotransferase | L-Alanine + 3-Oxo-2-methylpropanoate <=> Pyruvate + L-3-Amino-isobutyrate | cytosol | 2.6.1.18 | BLSMQ_RS11490 | -
3-Methylcrotonoyl-CoA:carbon-dioxide ligase (ADP-forming) | ATP + H2CO3 + Dimethylacryloyl-CoA <=> ADP + Phosphate + H+ + 3-Methylglutaconyl-CoA | cytosol | 6.4.1.4 | BLSMQ_RS04820 or BLSMQ_RS04815 | -

Genes: BLSMQ_RS00515, BLSMQ_RS00520, BLSMQ_RS06310, BLSMQ_RS06315, BLSMQ_RS15920, BLSMQ_RS17700, BLSMQ_RS09135, BLSMQ_RS06970, BLSMQ_RS10005, BLSMQ_RS00510, BLSMQ_RS09880, BLSMQ_RS18350, BLSMQ_RS13315, BLSMQ_RS06305, BLSMQ_RS17920, BLSMQ_RS00770, BLSMQ_RS15780, BLSMQ_RS05120, BLSMQ_RS06980, BLSMQ_RS15950, BLSMQ_RS04825, BLSMQ_RS11490, BLSMQ_RS04820, BLSMQ_RS04815, BLSMQ_RS04795, BLSMQ_RS00975, BLSMQ_RS10585, BLSMQ_RS08815, BLSMQ_RS11975